erythro-tetrahydrobiopterin biosynthesis I in an organism or community that the file does not name
Subsystem of Mergem of draft translated to metanetx (mergem v1.1.0) (natJimenez/eukaryo_methods), a genome-scale metabolic model of an organism or community that the file does not name. It holds 3 reactions and 7 genes.
The model file names no subsystems; reactions are grouped by the subsystem or pathway that their identifiers have in BiGG, VMH, KEGG or MetaCyc, so a group may be only a fragment of its pathway.

- GTP + H2O => H+ + formate + 7,8-dihydroneopterin 3'-triphosphate in the cytosol. GTP cyclohydrolase I, encoded by gp_EGW__ZERO____NINE____FOUR____THREE____SIX______FOUR____SIX______ONE__.
- 7,8-dihydroneopterin 3'-triphosphate => (6R)-6-pyruvoyl-5,6,7,8-tetrahydropterin + triphosphate + H+ in the cytosol. 6-pyruvoyltetrahydropterin synthase, encoded by gp_EGW__ZERO____THREE____EIGHT____TWO____FOUR______FOUR____SIX______ONE__.
- (6R)-6-pyruvoyl-5,6,7,8-tetrahydropterin + 2 NADPH + 2 H+ => (6R)-L-erythro-5,6,7,8-tetrahydrobiopterin + 2 NADP+ in the cytosol. sepiapterin reductase [(6R)-tetrahydrobiopterin-forming], encoded by gp_EGW__ZERO____TWO____NINE____SIX____NINE______FOUR____SIX______ONE__ or gp_EGW__ZERO____TWO____NINE____SEVEN____THREE______FOUR____SIX______ONE__ or gp_EGW__ZERO____TWO____NINE____TWO____FOUR______FOUR____SIX______ONE__ or gp_EGV__NINE____FIVE____SEVEN____FIVE____ZERO______FOUR____SIX______ONE__ or gp_EGW__ZERO____NINE____NINE____SEVEN____THREE______FOUR____SIX______ONE__.